Reactions with no subsystem in Fusicatenibacter saccharivorans (metagenomic species pangenome msp_0154) (part 2 of 3)
Subsystem of Gut microbiome atlas model msp_0154, a genome-scale metabolic model of Fusicatenibacter saccharivorans (metagenomic species pangenome msp_0154). It holds 493 reactions.

reaction | equation | compartment | EC | gene rule | PMID
isoheptadecanoyl-glycerol-3-phosphate O-acyltransferase | Glycerol-3-phosphate + fa11coa => CoA + 1-isoheptadecanoyl-sn-glycerol 3-phosphate | cytosol | 2.3.1.15 | - | -
isoheptadecanoyl-1-acylglycerol-3-phosphate O-acyltransferase | fa11coa + 1-isoheptadecanoyl-sn-glycerol 3-phosphate => CoA + 1,2-diisoheptadecanoyl-sn-glycerol 3-phosphate | cytosol | 2.3.1.51 | - | -
anteisoheptadecanoyl-glycerol-3-phosphate O-acyltransferase | Glycerol-3-phosphate + fa12coa => CoA + 1-anteisoheptadecanoyl-sn-glycerol 3-phosphate | cytosol | 2.3.1.15 | - | -
anteisoheptadecanoyl-1-acylglycerol-3-phosphate O-acyltransferase | fa12coa + 1-anteisoheptadecanoyl-sn-glycerol 3-phosphate => CoA + 1,2-dianteisoheptadecanoyl-sn-glycerol 3-phosphate | cytosol | 2.3.1.51 | - | -
isotetradecanoyl-glycerol-3-phosphate O-acyltransferase | Glycerol-3-phosphate + fa1coa => CoA + 1-isotetradecanoyl-sn-glycerol 3-phosphate | cytosol | 2.3.1.15 | - | -
isotetradecanoyl-1-acylglycerol-3-phosphate O-acyltransferase | fa1coa + 1-isotetradecanoyl-sn-glycerol 3-phosphate => CoA + 1,2-diisotetradecanoyl-sn-glycerol 3-phosphate | cytosol | 2.3.1.51 | - | -
isopentadecanoyl-glycerol-3-phosphate O-acyltransferase | Glycerol-3-phosphate + fa3coa => CoA + 1-isopentadecanoyl-sn-glycerol 3-phosphate | cytosol | 2.3.1.15 | - | -
isopentadecanoyl-1-acylglycerol-3-phosphate O-acyltransferase | fa3coa + 1-isopentadecanoyl-sn-glycerol 3-phosphate => CoA + 1,2-diisopentadecanoyl-sn-glycerol 3-phosphate | cytosol | 2.3.1.51 | - | -
anteisopentadecanoyl-glycerol-3-phosphate O-acyltransferase | Glycerol-3-phosphate + fa4coa => CoA + 1-anteisopentadecanoyl-sn-glycerol 3-phosphate | cytosol | 2.3.1.15 | - | -
anteisopentadecanoyl-1-acylglycerol-3-phosphate O-acyltransferase | fa4coa + 1-anteisopentadecanoyl-sn-glycerol 3-phosphate => CoA + 1,2-dianteisopentadecanoyl-sn-glycerol 3-phosphate | cytosol | 2.3.1.51 | - | -
isohexadecanoyl-glycerol-3-phosphate O-acyltransferase | Glycerol-3-phosphate + fa6coa => CoA + 1-isohexadecanoyl-sn-glycerol 3-phosphate | cytosol | 2.3.1.15 | - | -
isohexadecanoyl-1-acylglycerol-3-phosphate O-acyltransferase | fa6coa + 1-isohexadecanoyl-sn-glycerol 3-phosphate => CoA + 1,2-diisohexadecanoyl-sn-glycerol 3-phosphate | cytosol | 2.3.1.51 | - | -
fatty-acid-CoA ligase (octadecanoate transport via vectoral Co-A coupling) | ATP + CoA + H+ + ocdca => PPi + AMP + strcoa | cytosol | 6.2.1.3 | - | -
stearoyl-1-acylglycerol-3-phosphate O-acyltransferase | strcoa + 1-octadecanoyl-sn-glycerol 3-phosphate => CoA + 1,2-dioctadecanoyl-sn-glycerol 3-phosphate | cytosol | 2.3.1.51 | - | -
fatty-acid-CoA ligase (hexadecenoate transport via vectoral Co-A coupling) | ATP + CoA + H+ + hexadecenoate => PPi + AMP + Hexadecenoyl-CoA | cytosol | 6.2.1.3 | - | -
myristoyl-1-acylglycerol-3-phosphate O-acyltransferase | Myristoyl-CoA + 1-tetradecanoyl-sn-glycerol 3-phosphate => CoA + 1,2-ditetradecanoyl-sn-glycerol 3-phosphate | cytosol | 2.3.1.51 | - | -
fatty-acid-CoA ligase (octadecenoate transport via vectoral Co-A coupling) | ATP + CoA + H+ + octadecenoate => PPi + AMP + Octadecenoyl-CoA | cytosol | 6.2.1.3 | - | -
Lysophospholipase L1 (2-acylglycerophosphotidate, n-C14:1) (periplasm) | H2O + 1-tetradec-7-enoyl-sn-glycerol 3-phosphate => H+ + Glycerol-3-phosphate + tetradecenoate | cytosol | 3.1.1.5 | - | -
fatty-acid-CoA ligase (tetradecenoate transport via vectoral Co-A coupling) | ATP + CoA + H+ + tetradecenoate => PPi + AMP + Tetradecenoyl-CoA | cytosol | 6.2.1.3 | - | -
1-tetradecanoyl-sn-glycerol 3-phosphate O-acyltransferase (n-C12:0) | Dodecanoyl-ACP + 1-dodecanoyl-sn-glycerol 3-phosphate => ACP + 1,2-didodecanoyl-sn-glycerol 3-phosphate | cytosol | 2.3.1.51 | - | -
Lysophospholipase L1 (2-acylglycerophosphotidate, n-C12:0) (periplasm) | H2O + 1-dodecanoyl-sn-glycerol 3-phosphate => H+ + Glycerol-3-phosphate + ddca | cytosol | 3.1.1.5 | - | -
fatty-acid-CoA ligase (dodecanoate transport via vectoral Co-A coupling) | ATP + CoA + H+ + ddca => PPi + AMP + Lauroyl-CoA | cytosol | 6.2.1.3 | - | -
Glycerone phosphate phosphohydrolase (alkaline optimum) | H2O + Glycerone-phosphate => Phosphate + H+ + Glycerone | cytosol | 3.1.3.1 | - | -
Dethiobiotin:sulfur sulfurtransferase | 2 S + Dethiobiotin => BIOT + H2S | cytosol | 2.8.1.6 | - | -
Biotin:apo-[acetyl-CoA:carbondioxide ligase (ADP-forming)] ligase | ATP + H+ + BIOT + Apo-[acetyl-CoA carboxylase] => PPi + AMP + Holo-[acetyl-CoA carboxylase] | cytosol | 6.3.4.15 | - | -
sn-Glycero-3-phospho-1-inositol glycerophosphohydrolase | H2O + sn-glycero-3-Phospho-1-inositol => Glycerol-3-phosphate + L-Inositol | cytosol | 3.1.4.44, 3.1.4.46 | - | -
5-Methyltetrahyfrofolate:(acceptor) oxidoreductase | 5-10-Methylenetetrahydrofolate + FADH2 <=> FAD + 5-Methyltetrahydrofolate | cytosol | 1.5.1.20, 1.7.99.5 | - | -
S-(5-deoxy-D-ribos-5-yl)-L-homocysteine homocysteine-lyase | H2O + S-Ribosylhomocysteine => D-Ribose + Homocysteine | cytosol | 4.4.1.21 | - | -
N-D-ribosylpurine ribohydrolase | H2O + Nebularine <=> D-Ribose + Purine | cytosol | 3.2.2.1 | - | -
Purine nucleoside:orthophosphate ribosyltransferase | Phosphate + H+ + Nebularine <=> Purine + Ribose 1-phosphate | cytosol | 2.4.2.1 | - | -
Pyrimidine-nucleoside:orthophosphate alpha-D-ribosyltransferase | Phosphate + N-D-Ribosylpyrimidine <=> Pyrimidine + Ribose 1-phosphate | cytosol | 2.4.2.2 | - | -
citrate hydro-lyase | Citrate <=> Isocitrate | cytosol | 4.2.1.3 | - | -
Cellobiose 2-epimerase | CELB <=> D-Glucosyl-D-mannose | cytosol | 5.1.3.11 | - | -
Lactose 6-phosphate galactohydrolase | H2O + Lactose-6-phosphate => Phosphate + H+ + LACT | cytosol | 3.2.1.23 | - | -
Lactose galactohydrolase | H2O + LACT => D-Glucose + Galactose | cytosol | 3.2.1.108, 3.2.1.23 | - | -
aldose-1-epimerase | beta D-Galactose <=> Galactose | cytosol | 5.1.3.3 | - | -
butanoate:NAD+ delta2-oxidoreductase | NADH + H+ + 2-Butenoate => NAD + Butyrate | cytosol | 1.3.1.31 | - | -
Dihydrolipoamide:NAD+ oxidoreductase | NAD + Dihydrolipoamide <=> NADH + H+ + Lipoamide | cytosol | 1.8.1.4 | - | -
Isomaltose 6-alpha-D-glucanohydrolase | H2O + Brachiose => 2 D-Glucose | cytosol | 3.2.1.10 | - | -
Pyrimidine-5'-nucleotide phosphoribo(deoxyribo)hydrolase | H2O + Pyrimidine 5'-nucleotide => 3 H+ + ribose-5-phosphate + Pyrimidine | cytosol | 3.2.2.10 | - | -
Allantoin amidohydrolase | H2O + Allantoin => H+ + Allantoate | cytosol | 3.5.2.5 | - | -
allantoate amidohydrolase | 2 H2O + 2 H+ + Allantoate => CO2 + 2 NH3 + Ureidoglycolate | cytosol | 3.5.3.9 | - | -
O-Succinyl-L-homoserine succinate-lyase (adding cysteine) | Succinate + Cystathionine <=> L-Cysteine + O-Succinyl-L-homoserine | cytosol | 2.5.1.48, 4.2.99.9 | - | -
NG,NG-Dimethyl-L-arginine dimethylamidohydrolase | H2O + NG,NG-Dimethyl-L-arginine => Citrulline + (CH3)2NH | cytosol | 3.5.3.18 | - | -
Hydorogen-peroxide:hydrogen-peroxide oxidoreductase | 3 O2 + 2 3-Hydroxyanthranilate => 3 H2O2 + Cinnavalininate | cytosol | 1.11.1.6 | - | -
(R)-10-Hydroxystearate 10-hydro-lyase | H2O + Oleate => (R)-10-Hydroxystearate | cytosol | 4.2.1.53 | - | -
dTDPglucose 4-epimerase | dTDPglucose <=> dTDP-galactose | cytosol | 5.1.3.2 | - | -
2-Acetolactate methylmutase | 2-Oxo-3-hydroxyisovalerate => ALCTT | cytosol | 5.4.99.3, 1.1.1.86 | - | -
3'-Ribonucleotide phosphohydrolase | H2O + 3'-Ribonucleotide => Phosphate + H+ + Ribonucleoside | cytosol | 3.1.3.6 | - | -
Nucleoside-2',3'-cyclic-phosphate 3'-nucleotidohydrolase | H2O + 2',3'-Cyclic nucleotide => Nucleoside 3'-phosphate | cytosol | 3.1.4.16 | - | -
Galactosylglycerol galactohydrolase | H2O + Galactosylglycerol => Glycerol + Galactose | cytosol | 3.2.1.23 | - | -
Digalactosylceramide galactohydrolase | H2O + Digalactosylceramide => Galactose + Cerebroside | cytosol | 3.2.1.22 | - | -
N-Acetylmuramoyl-Ala amidohydrolase | H2O + N-Acetylmuramoyl-Ala <=> L-Alanine + N-Acetyl-D-muramoate | cytosol | 3.5.1.28 | - | -
N-Acetylmuramoyl-Ala amidohydrolase | H2O + N-Acetylmuramoyl-Ala <=> L-Alanine + N-Acetylmuramate | cytosol | 3.5.1.28 | - | -
O-Succinylbenzoyl-CoA 1,4-dihydroxy-2-naphthoate-lyase | Succinylbenzoyl-CoA => CoA + 1-4-Dihydroxy-2-naphthoate | cytosol | 4.1.3.36 | - | -
Trihexosylceramide N-acetylhexosaminohydrolase | H2O + Globoside => N-Acetyl-D-chondrosamine + Trihexosylceramide | cytosol | 3.2.1.52 | - | -
3-Phospho-D-erythronate hydro-lyase | 3-Phospho-D-erythronate <=> H2O + Phosphoenol-4-deoxy-3-tetrulosonate | cytosol | 4.2.1.11 | - | -
Glycodeoxycholate amidohydrolase | H2O + Glycodeoxycholate <=> Glycine + Deoxycholate | cytosol | 3.5.1.24 | - | -
Succinyl-CoA:glycine C-succinyl-transferase(decarboxylating) | Glycine + Succinyl-CoA <=> CoA + 2-Amino-3-oxoadipate | cytosol | 2.3.1.37 | - | -
Succinyl-CoA:glycine C-succinyl-transferase(decarboxylating) | H+ + 2-Amino-3-oxoadipate => CO2 + 5-Aminolevulinate | cytosol | 2.3.1.37 | - | -
Taurodeoxycholate amidohydrolase | H2O + Taurodeoxycholate <=> Taurine + Deoxycholate | cytosol | 3.5.1.24 | - | -
1-(1-Alkenyl)-sn-glycero-3-phosphocholine acylhydrolase | H2O + 1-Alkenylglycerophosphocholine => H+ + Glycerophosphocholine + Alkenate | cytosol | 3.1.1.5 | - | -
ATP:L-methione S-adenosyltransferase | H2O + ATP + Selenomethionine <=> Phosphate + PPi + Se-Adenosylselenomethionine | cytosol | 2.5.1.6 | - | -
dTDP-6-deoxy-L-mannose:NADP+ 4-oxidoreductase | NADPH + H+ + GDP-4-oxo-L-rhamnose => NADP + GDP-L-rhamnose | cytosol | 1.1.1.133 | - | -
rxn03282 | NAD + 5beta-Cholestane-3alpha,7alpha,26-triol <=> NADH + H+ + 3alpha,7alpha-Dihydroxy-5beta-cholestan-26-al | cytosol | 1.1.1.1 | - | -
ATP:adenylylsulfate 3'-phosphotransferase | ATP + Adenylylselenate <=> ADP + H+ + 3'-Phosphoadenylylselenate | cytosol | 2.7.1.25 | - | -
Bilirubin beta-diglucuronide glucuronosohydrolase | 2 H2O + 4 H+ + Bilirubin-bisglucuronoside => 2 Glucuronate + D-Urobilinogen | cytosol | 3.2.1.31 | - | -
Bilirubin beta-diglucuronide glucuronosohydrolase | 2 H2O + 6 H+ + Bilirubin-bisglucuronoside + Donor <=> 2 Glucuronate + D-Urobilinogen + Oxidized donor | cytosol | 1.-.-.-, 3.2.1.31 | - | -
Undecaprenyl-diphospho-N-acetylmuramoyl-(N-acetylglucosamine)- | ATP + NH3 + Undecaprenyl-diphospho-N-acetylmuramoyl--N-acetylglucosamine-L-ala-D-glu-meso-2-6-diaminopimeloyl-D-ala-D-ala => ADP + Phosphate + H+ + Undecaprenyl-diphospho-N-acetylmuramoyl-(N-acetylglucosamine)-L-alanyl-D-glutaminyl-meso-2,6-diaminopimeloyl-D-alanyl-D-alanine | cytosol | 6.3.1.2 | - | -
Gal-beta1->3GalNAc-beta1->4Gal-beta1->4Glc-beta1->1'Cer | H2O + GA1 => Galactose + GA2 | cytosol | 3.2.1.23 | - | -
beta-D-Galactosyl-1,4-beta-D-glucosylceramide | H2O + GA2 => N-Acetyl-D-chondrosamine + LacCer | cytosol | 3.2.1.52 | - | -
Acylneuraminyl hydrolase | H2O + GQ1 => Neu5Ac + GT1b | cytosol | 3.2.1.18 | - | -
rxn03467 | H2O + GT1b => Neu5Ac + GD1b | cytosol | 3.2.1.18 | - | -
rxn03548 | trans-3-Chloro-2-propene-1-ol => 2 H+ + 3-Chloroallyl aldehyde | cytosol | 1.1.1.1 | - | -
rxn03549 | cis-3-Chloro-2-propene-1-ol => 2 H+ + 3-Chloroallyl aldehyde | cytosol | 1.1.1.1 | - | -
trans-hexaprenyltranstransferase | Isopentenyldiphosphate + all-trans-Hexaprenyl diphosphate => PPi + all-trans-Heptaprenyl diphosphate | cytosol | 2.5.1.30 | - | -
nitric oxide, NAD(P)H2:oxygen oxidoreductase | NADH + 2 O2 + 2 NO => NAD + H+ + 2 Nitrate | cytosol | 1.14.12.17 | - | -
nitric oxide, NADPH2:oxygen oxidoreductase | NADPH + 2 O2 + 2 NO => NADP + H+ + 2 Nitrate | cytosol | 1.14.12.17 | - | -
S-adenosyl-L-methionine:(E)-prop-1-ene-1,2,3-tricarboxylate | S-Adenosyl-L-methionine + trans-Aconitate => S-Adenosyl-homocysteine + (E)-3-(Methoxycarbonyl)pent-2-enedioate | cytosol | 2.1.1.144 | - | -
ferreirin:NADP+ oxidoreductase | NADPH + H+ + Dehydroferreirin <=> NADP + Ferreirin | cytosol | 1.3.1.45 | - | -
rxn04866 | NADPH + H+ + GDP-4-keto-6-L-deoxygalactose => NADP + GDP-L-fucose | cytosol | 1.1.1.271 | - | -
L-iditol:NAD+ 2-oxidoreductase | NADH + H+ + L-Sorbose => NAD + L-Iditol | cytosol | 1.1.1.14 | - | -
di-trans,poly-cis-decaprenyl-diphosphate:isopentenyl-diphosphate | Isopentenyldiphosphate + all trans Decaprenyl diphosphate => PPi + Bactoprenyl diphosphate | cytosol | 2.5.1.31 | - | -
murein polymerizing transglycosylase 2 (three linked units) | Undecaprenyl-diphospho-N-acetylmuramoyl--N-acetylglucosamine-L-ala-D-glu-meso-2-6-diaminopimeloyl-D-ala-D-ala + two linked disacharide pentapeptide murein units (uncrosslinked, middle of chain) <=> Bactoprenyl diphosphate + three linked disacharide pentapeptide murein units (uncrosslinked, middle of chain) | cytosol | - | - | -
murein crosslinking transpeptidase 1A:(A2pm->D-ala) (periplasm) | three linked disacharide pentapeptide murein units (uncrosslinked, middle of chain) <=> 2 D-Alanine + three disacharide linked murein units (pentapeptide crosslinked tetrapeptide (A2pm->D-ala) tetrapeptide corsslinked tetrapeptide (A2pm->D-ala)) (middle of chain) | cytosol | - | - | -
murein D,D-carboxypeptidase (murein5px4p) (periplasm) | H2O + two disacharide linked murein units, pentapeptide crosslinked tetrapeptide (A2pm->D-ala) (middle of chain) <=> D-Alanine + two disacharide linked murein units, tetrapeptide corsslinked tetrapeptide (A2pm->D-ala) (middle of chain) | cytosol | 3.4.16.4 | - | -
murein D,D-carboxypeptidase (murein5px4px4p) (periplasm) | H2O + three disacharide linked murein units (pentapeptide crosslinked tetrapeptide (A2pm->D-ala) tetrapeptide corsslinked tetrapeptide (A2pm->D-ala)) (middle of chain) <=> D-Alanine + three disacharide linked murein units (tetrapeptide crosslinked tetrapeptide (A2pm->D-ala) & tetrapeptide corsslinked tetrapeptide (A2pm->D-ala)) (middle of chain) | cytosol | 3.4.16.4 | - | -
murein D,D-carboxypeptidase (murein5p5p) (periplasm) | H2O + two linked disacharide pentapeptide murein units (uncrosslinked, middle of chain) <=> D-Alanine + two linked disacharide pentapeptide and tetrapeptide murein units (uncrosslinked, middle of chain) | cytosol | 3.4.16.4 | - | -
murein D,D-carboxypeptidase (murein5p4p) (periplasm) | H2O + two linked disacharide pentapeptide and tetrapeptide murein units (uncrosslinked, middle of chain) <=> D-Alanine + two linked disacharide tetrapeptide murein units (uncrosslinked, middle of chain) | cytosol | 3.4.16.4 | - | -
murein D,D-carboxypeptidase (murein5p3p) (periplasm) | H2O + two linked disacharide pentapeptide and tripeptide murein units (uncrosslinked, middle of chain) <=> D-Alanine + two linked disacharide tetrapeptide and tripeptide murein units (uncrosslinked, middle of chain) | cytosol | 3.4.16.4 | - | -
murein L,D-carboxypeptidase (murein4p4p) (periplasm) | H2O + two linked disacharide tetrapeptide murein units (uncrosslinked, middle of chain) <=> D-Alanine + two linked disacharide tetrapeptide and tripeptide murein units (uncrosslinked, middle of chain) | cytosol | 3.4.17.13 | - | -
murein L,D-carboxypeptidase (murein4p3p) (periplasm) | H2O + two linked disacharide tetrapeptide and tripeptide murein units (uncrosslinked, middle of chain) <=> D-Alanine + two linked disacharide tripeptide murein units (uncrosslinked, middle of chain) | cytosol | 3.4.17.13 | - | -
D-alanine-poly(phosphoribitol) ligase | 45 ATP + 45 D-Alanine + Prenol-45n teichoic acid => 45 PPi + 45 AMP + Prenol-45n teichoic acid-alanine substituted | cytosol | 6.1.1.13 | - | -
Teichoic acid (D-alanine substituted) export | Prenol-45n teichoic acid-alanine substituted + Peptidoglycan polymer (n-1 subunits) => Undecaprenylphosphate + glycerol teichoic acid (n=45), linked, D-ala substituted | cytosol | 3.6.3.40 | - | -
UDPMurAc(oyl-L-Ala-D-gamma-Glu-L-Lys-D-Ala-D-Ala):undecaprenyl- | Undecaprenylphosphate + UDP-N-acetylmuramoyl-L-alanyl-D-glutamyl-L-lysyl-D-alanyl-D-alanine <=> UMP + N-acetylmuramoyl-L-alanyl-D-glutamyl-L-lysyl-D-alanyl-D-alanine-diphosphoundecaprenol | cytosol | 2.7.8.13 | - | -
UDP-N-acetylglucosamine-N-acetylmuramyl-(pentapeptide)pyrophosphoryl-undecaprenol N-acetylglucosamine transferase | UDP-N-acetylglucosamine + N-acetylmuramoyl-L-alanyl-D-glutamyl-L-lysyl-D-alanyl-D-alanine-diphosphoundecaprenol <=> UDP + Undecaprenyl-diphospho-N-acetylmuramoyl-(N-acetylglucosamine)-L-alanyl-D-glutamyl-L-lysyl-D-alanyl-D-alanine | cytosol | 2.4.1.227 | - | -
Undecaprenyl-diphospho-N-acetylmuramoyl-(N-acetylglucosamine)- | ATP + NH3 + Undecaprenyl-diphospho-N-acetylmuramoyl-(N-acetylglucosamine)-L-alanyl-D-glutamyl-L-lysyl-D-alanyl-D-alanine => ADP + Phosphate + H+ + Undecaprenyl-diphospho-N-acetylmuramoyl-(N-acetylglucosamine)-L-alanyl-D-glutaminyl-L-lysyl-D-alanyl-D-alanine | cytosol | 6.3.1.2 | - | -
murein D,D-endopeptidase (murein5px4p) (periplasm) | H2O + two disacharide linked murein units, pentapeptide crosslinked tetrapeptide (A2pm->D-ala) (middle of chain) <=> two linked disacharide pentapeptide and tetrapeptide murein units (uncrosslinked, middle of chain) | cytosol | - | - | -
5'-ribonucleotide phosphohydrolase | H2O + 5'-Ribonucleotide => Phosphate + H+ + Ribonucleoside | cytosol | 3.1.3.5 | - | -
FACOAL140(ISO) | ATP + CoA + H+ + fa1 => PPi + AMP + fa1coa | cytosol | 6.2.1.3 | - | -
FACOAL150(anteiso) | ATP + CoA + H+ + fa4 => PPi + AMP + fa4coa | cytosol | 6.2.1.3 | - | -
FACOAL150(ISO) | ATP + CoA + H+ + fa3 => PPi + AMP + fa3coa | cytosol | 6.2.1.3 | - | -
FACOAL160(ISO) | ATP + CoA + H+ + fa6 => PPi + AMP + fa6coa | cytosol | 6.2.1.3 | - | -
FACOAL170(anteiso) | ATP + CoA + H+ + fa12 => PPi + AMP + fa12coa | cytosol | 6.2.1.3 | - | -
FACOAL170(ISO) | ATP + CoA + H+ + fa11 => PPi + AMP + fa11coa | cytosol | 6.2.1.3 | - | -
Chloride:hydrogen-peroxide oxidoreductase | H2O2 + 2 Cl- + 2 RH <=> 2 H2O + 2 RCl | cytosol | 1.11.1.10 | - | -
chloride:hydrogen-peroxide oxidoreductase | H2O2 + Cl- + RH <=> 2 H2O + RCl | cytosol | 1.11.1.10 | - | -
rxn05778 | NADH + NH3 + 2-Oxo acid => H2O + NAD + alpha-Amino acid | cytosol | 1.4.1.1, 1.4.1.2, 1.4.1.3, 1.4.1.4, 1.4.1.5, 1.4.1.7, 1.4.1.8, 1.4.1.9, 1.4.1.10, 1.4.1.12, 1.4.1.15, 1.4.1.19, 1.4.1.20 | - | -
rxn05779 | NADPH + NH3 + 2-Oxo acid => H2O + NADP + alpha-Amino acid | cytosol | 1.4.1.1, 1.4.1.2, 1.4.1.3, 1.4.1.4, 1.4.1.5, 1.4.1.7, 1.4.1.8, 1.4.1.9, 1.4.1.10, 1.4.1.12, 1.4.1.15, 1.4.1.19, 1.4.1.20 | - | -
Acyl-CoA hydrolase | H2O + Acyl-CoA => CoA + Carboxylic acid + H+ | cytosol | 3.1.2.18, 3.1.2.19, 3.1.2.20 | - | -
Acyl phosphate phosphohydrolase | H2O + Acyl phosphate => Phosphate + Carboxylic acid + 2 H+ | cytosol | 3.6.1.7 | - | -
Secondary_alcohol:NAD+ oxidoreductase | NADH + H+ + Ketone => NAD + Secondary alcohol | cytosol | 1.1.1.1 | - | -
primary_alcohol:NADP+ oxidoreductase | NADPH + H+ + RCHO => NADP + 1-Alcohol | cytosol | 1.1.1.2, 1.1.1.71 | - | -
Orthophosphoric-monoester phosphohydrolase (alkaline optimum) | H2O + Phosphate monoester => Phosphate + Alcohol + H+ | cytosol | 3.1.3.1, 3.1.3.2 | - | -
Carboxylic-ester hydrolase | H2O + Carboxylic ester => Carboxylic acid + Alcohol + H+ | cytosol | 3.1.1.1 | - | -
Dethiobiotin:sulfur sulfurtransferase | 2 S-Adenosyl-L-methionine + S + Dethiobiotin => 2 L-Methionine + BIOT + 2 5'-Deoxyadenosine | cytosol | 2.8.1.6 | - | -
Formate acetyltransferase-glycine | S-Adenosyl-L-methionine + Dihydroflavodoxin + [Formate C-acetyltransferase]-glycine <=> L-Methionine + 5'-Deoxyadenosine + Flavodoxin semiquinone + [Formate C-acetyltransferase]-glycin-2-yl radical | cytosol | 1.97.1.4 | - | -
L-methionine:thioredoxin-disulfide S-oxidoreductase | H2O + L-Methionine + trdox <=> trdrd + L-Methionine (S)-S-oxide | cytosol | 1.8.4.11, 1.8.4.13 | - | -
cysteine synthase (Thiosulfate) | H2S2O3 + O-Acetyl-L-serine + trdrd => Acetate + Sulfite + L-Cysteine + trdox | cytosol | 4.2.99.8, 2.5.1.47, 2.5.1.49 | - | -
peptide-L-methionine:thioredoxin-disulfide S-oxidoreductase | H2O + trdox + Peptide-L-methionine <=> trdrd + Peptide-L-methionine (S)-S-oxide | cytosol | 1.8.4.11 | - | -
2'-Deoxyribonucleoside triphosphate:oxydized-thioredoxin | Ribonucleoside triphosphate + trdrd => H2O + 2'-Deoxyribonucleoside triphosphate + trdox | cytosol | 1.17.4.2 | - | -
peptide-methionine:thioredoxin-disulfide S-oxidoreductase | H2O + trdox + Peptide-L-methionine <=> trdrd + Peptide-L-methionine (R)-S-oxide | cytosol | 1.8.4.12 | - | -
Aminotransferase | L-Methionine + 3MOP <=> L-Isoleucine + 4-methylthio 2-oxobutyrate | cytosol | - | - | -
L-Histidinal:NAD+ oxidoreductase | 2 NADH + H+ + L-Histidine => H2O + 2 NAD + L-Histidinal | cytosol | 1.1.1.23 | - | -
2-Lysophosphatidylcholine acylhydrolase | 2 H2O + Lecithin => 2 Carboxylic acid + 2 H+ + Glycerophosphocholine | cytosol | 3.1.1.5 | - | -
triacylglycerol acylhydrolase | H2O + Triglyceride => Carboxylic acid + H+ + 1,2-Diacyl-sn-glycerol | cytosol | 3.1.1.3, 3.1.1.34, 3.1.1.79 | - | -
1,2-Diacyl-sn-glycerol acylhydrolase | H2O + 1,2-Diacyl-sn-glycerol => Carboxylic acid + H+ + 2-Glyceride | cytosol | 3.1.1.3 | - | -
acyl-[acyl-carrier-protein]:NAD+ oxidoreductase | NADH + H+ + trans-2,3-Dehydroacyl-[acyl-carrier protein] => NAD + Acyl-[acyl-carrier protein] | cytosol | 1.3.1.9 | - | -
Acyl-[acyl-carrier protein]:NADP+ oxidoreductase (A-specific) | NADPH + H+ + trans-2,3-Dehydroacyl-[acyl-carrier protein] => NADP + Acyl-[acyl-carrier protein] | cytosol | 1.3.1.10, 1.3.1.39 | - | -
NADH:ubiquinone oxidoreductase | NADH + H+ + Q => NAD + QH2 | cytosol | 1.6.5.3 | - | -
N -Carbamoyl-D-amino acid amidohydrolase | H2O + H+ + N-Carbamoyl-D-amino acid <=> CO2 + NH3 + D-Amino acid | cytosol | 3.5.1.77 | - | -
Hydorogen-peroxide:hydrogen-peroxide oxidoreductase | 2 O2 + 2 3-Hydroxyanthranilate => 2 H2O2 + 2 H+ + Cinnavalininate | cytosol | 1.11.1.6 | - | -
rxn06285 | S-Adenosyl-L-methionine + DNA adenine => S-Adenosyl-homocysteine + H+ + DNA 6-methylaminopurine | cytosol | 2.1.1.72 | - | -
tRNA-uridine uracilmutase | tRNA uridine => tRNA pseudouridine | cytosol | 5.4.99.12 | - | -
alpha-L-fucoside fucohydrolase | H2O + alpha-L-Fucoside => Alcohol + L-Fucose | cytosol | 3.2.1.51 | - | -
(3R)-3-Hydroxyacyl-CoA hydro-lyase | (R)-3-Hydroxyacyl-CoA <=> H2O + cis-2,3-Dehydroacyl-CoA | cytosol | 4.2.1.17 | - | -
ADP-D-ribosyl-[dinitrogen reductase] ADPribosylhydrolase | H2O + ADP-D-ribosyl-[dinitrogen reductase] <=> ADP-D-ribose + [Dinitrogen reductase] | cytosol | 3.2.2.24 | - | -
rxn06394 | H2O + GM3 => Neu5Ac + LacCer | cytosol | 3.2.1.18 | - | -
5,10-Methylenetetrahydrofolate:tRNA-UpsiC | 5-10-Methylenetetrahydrofolate + FADH2 + tRNA UpsiC => FAD + Tetrahydrofolate + tRNA TpsiC | cytosol | 2.1.1.74 | - | -
tRNA-guanine:queuine tRNA-ribosyltransferase | Base Q + tRNA guanine => H+ + Guanine + tRNA queuine | cytosol | 2.4.2.29 | - | -
Monoamide of a dicarboxylic acid amidohydrolase | H2O + Monoamide of a dicarboxylic acid => NH3 + Dicarboxylate | cytosol | 3.5.1.3 | - | -
(S)-2-haloacid halidohydrolase | H2O + (S)-2-Haloacid <=> 2 H+ + Halide + (R)-2-Hydroxyacid | cytosol | 3.8.1.2, 3.8.1.10 | - | -
UDPglucose:poly(glycerol-phosphate) alpha-D-glucosyltransferase | UDP-glucose + (Glycerophosphate)n <=> UDP + alpha-D-Glucosylpoly(glycerol phosphate) | cytosol | 2.4.1.52 | - | -
S-(2-Hydroxyacyl)glutathione hydrolase | H2O + S-(2-Hydroxyacyl)glutathione => GSH + 2-Hydroxy carboxylate | cytosol | 3.1.2.6 | - | -
arsenate reductase | 2 GSH + 2 H+ + Arsenate <=> H2O + Oxidized glutathione + Arsenite | cytosol | 1.20.4.1 | - | -
S-Adenosyl-L-methionine:protein-L-isoaspartate O-methyltransferase | S-Adenosyl-L-methionine + Protein L-isoaspartate => S-Adenosyl-homocysteine + Protein L-isoaspartate methyl ester | cytosol | 2.1.1.77 | - | -
Aminoacyl-tRNA aminoacylhydrolase | H2O + N-Substituted aminoacyl-tRNA => H+ + tRNA + N-Substituted amino acid | cytosol | 3.1.1.29 | - | -
Digalactosyl-diacylglycerol galactohydrolase | H2O + DGDG => Galactose + MGDG | cytosol | 3.2.1.22 | - | -
Phosphatidylcholine:retinol-(cellular-retinol-binding-protein) | Lecithin + Retinol-(cellular-retinol-binding-protein) <=> 3-Lysolecithin + Retinyl-ester-(cellular-retinol-binding-protein) | cytosol | 2.3.1.135 | - | -
2-Acyl-sn-glycero-3-phosphocholine acylhydrolase | H2O + 3-Lysolecithin => Carboxylic acid + H+ + Glycerophosphocholine | cytosol | 3.1.1.5 | - | -
rxn06760 | H2O + GD1a => Neu5Ac + GM1 | cytosol | 3.2.1.18 | - | -
D-Galactosyl-N-acetyl-D-galactosaminyl-(N-acetylneuraminyl)-D- | H2O + GM1 => Galactose + GM2 | cytosol | 3.2.1.23 | - | -
rxn06752 | H2O + GM2 => Neu5Ac + GA2 | cytosol | 3.2.1.18 | - | -
Cyanoglycoside glucohydrolase | H2O + Cyanoglycoside => D-Glucose + Cyanohydrin | cytosol | 3.2.1.21 | - | -
rxn06889 | cis-3-Chloro-2-propene-1-ol => 2 H+ + cis-3-Chloroallyl aldehyde | cytosol | 1.1.1.1 | - | -
Formyl-L-methionyl peptide amidohydrolase | H2O + Formyl-L-methionyl peptide <=> Formate + H+ + Methionyl peptide | cytosol | 3.5.1.88 | - | -
N-carbamoyl-L-amino acid amidohydrolase | H2O + H+ + N-Carbamoyl-L-amino acid <=> CO2 + NH3 + L-Amino acid | cytosol | 3.5.1.87 | - | -
rxn07056 | H2O + Amide => NH3 + Carboxylic acid | cytosol | 3.5.1.1, 3.5.1.2, 3.5.1.3, 3.5.1.4, 3.5.1.5, 3.5.1.6, 3.5.1.12, 3.5.1.19, 3.5.1.20, 3.5.1.29, 3.5.1.30, 3.5.1.35, 3.5.1.38, 3.5.1.42, 3.5.1.43, 3.5.1.44 | - | -
rxn07059 | NH3 + Amide => H2O + H+ + Amidines | cytosol | 3.5.3.5, 3.5.3.6, 3.5.3.9, 3.5.3.12, 3.5.3.13 | - | -
rxn07846 | 2 GTP <=> 2 PPi + cdiGMP | cytosol | 4.6.1.- | - | -
3-oxoacyl-[acyl-carrier-protein] reductase (n-C12:1) | NADPH + H+ + 3-oxo-cis-dodec-5-enoyl-[acyl-carrier protein] => NADP + (R)-3-hydroxy-cis-dodec-5-enoyl-[acyl-carrier protein] | cytosol | 1.1.1.100 | - | -
3-oxoacyl-[acyl-carrier-protein] reductase (n-C14:1) | NADPH + H+ + 3-oxo-cis-myristol-7-eoyl-[acyl-carrier protein] => NADP + (R)-3-hydroxy-cis-myristol-7-eoyl-[acyl-carrier protein] | cytosol | 1.1.1.100 | - | -
3-oxoacyl-[acyl-carrier-protein] reductase (n-C16:1) | NADPH + H+ + 3-oxo-cis-palm-9-eoyl-[acyl-carrier protein] => NADP + (R)-3-hydroxy-cis-palm-9-eoyl-[acyl-carrier protein] | cytosol | 1.1.1.100 | - | -
3-oxoacyl-[acyl-carrier-protein] reductase (n-C18:0) | NADPH + H+ + 3-Oxooctadecanoyl-[acyl-carrier protein] => NADP + R-3-Hydroxyoctadecanoyl-acyl-carrierprotein- | cytosol | 1.1.1.100 | - | -
3-oxoacyl-[acyl-carrier-protein] reductase (n-C18:1) | NADPH + H+ + 3-oxo-cis-vacc-11-enoyl-[acyl-carrier protein] => NADP + (R)-3-hydroxy-cis-vacc-11-enoyl-[acyl-carrier protein] | cytosol | 1.1.1.100 | - | -
3-oxoacyl-[acyl-carrier-protein] reductase (n-C4:0) | NADPH + H+ + Acetoacetyl-ACP => NADP + (R)-3-Hydroxyacyl-[acyl-carrier protein] | cytosol | 1.1.1.100 | - | -
Arbutin 6-phosphate glucohydrolase | H2O + Arbutin-6P => D-glucose-6-phosphate + Quinol | cytosol | 3.2.1.86 | - | -
N-acetyl-D-galactosamine 1-phosphatase (periplasm) | H2O + N-Acetyl-D-galactosamine 1-phosphate => Phosphate + H+ + N-Acetyl-D-chondrosamine | cytosol | 3.1.3.10 | - | -
N-acetyl-D-glucosamine 1-phosphatase (periplasm) | H2O + N-Acetyl-D-glucosamine1-phosphate => Phosphate + H+ + N-Acetyl-D-glucosamine | cytosol | 3.1.3.10 | - | -
4-amino-2-methyl-5-phosphomethylpyrimidine synthetase | H2O + NAD + AIR => NADH + 2 Formate + 4 H+ + 4-Amino-5-phosphomethyl-2-methylpyrimidine | cytosol | - | - | -
Biotin synthase | S-Adenosyl-L-methionine + S + Dethiobiotin => L-Methionine + H+ + BIOT + 5'-Deoxyadenosine | cytosol | 2.8.1.6 | - | -
diacylglycerol kinase (n-C12:0) | ATP + 1,2-Diacyl-sn-glycerol didodecanoyl => ADP + 1,2-didodecanoyl-sn-glycerol 3-phosphate | cytosol | 2.7.1.107 | - | -
diacylglycerol kinase (n-C14:0) | ATP + 1,2-Diacyl-sn-glycerol ditetradecanoyl => ADP + 1,2-ditetradecanoyl-sn-glycerol 3-phosphate | cytosol | 2.7.1.107 | - | -